Biosynthesis of antibiotics in Yarrowia lipolytica CLIB122 (part 2 of 3)
Subsystem of importModel (LabFisUFV/lista-GEM), a genome-scale metabolic model of Yarrowia lipolytica CLIB122. It holds 279 reactions and 200 genes.

94. glutamine-fructose-6-phosphate transaminase (y000477), EC 2.6.1.16
   D-fructose 6-phosphate + L-glutamine -> alpha-D-glucosamine 6-phosphate + L-glutamate  (cytoplasm)
   Genes: YALI0B21428g
   Note: Reaction included due to orthology and bidirectional BLAST with S. cerevisiae gene, added by getModelFromHomology

95. phosphoglucosamine mutase (y000890), EC 5.4.2.3
   alpha-D-glucosamine 1-phosphate <-> alpha-D-glucosamine 6-phosphate  (cytoplasm)
   Genes: YALI0E29579g
   Note: Reaction included due to orthology and bidirectional BLAST with S. cerevisiae gene, added by getModelFromHomology

96. mannose-6-phosphate isomerase (y000723), EC 5.3.1.8
   D-mannose 6-phosphate <-> D-fructose 6-phosphate  (cytoplasm)
   Genes: YALI0B18348g
   Note: Reaction included due to orthology and bidirectional BLAST with S. cerevisiae gene, added by getModelFromHomology

97. phosphofructokinase (y000886), EC 2.7.1.11
   ATP + D-fructose 6-phosphate -> ADP + D-fructose 1,6-bisphosphate + H+  (cytoplasm)
   Genes: YALI0D16357g and YALI0D16357g
   Note: Reaction included due to bidirectional BLAST with S. cerevisiae gene, added by getModelFromHomology

98. fructose-bisphosphatase (y000449), EC 3.1.3.11
   D-fructose 1,6-bisphosphate + H2O -> D-fructose 6-phosphate + phosphate  (cytoplasm)
   Genes: YALI0A15972g
   Note: Reaction included due to orthology and bidirectional BLAST with S. cerevisiae gene, added by getModelFromHomology

99. glyceraldehyde-3-phosphate dehydrogenase (y000486), EC 1.2.1.12
   glyceraldehyde 3-phosphate + NAD + phosphate <-> 1,3-bisphospho-D-glycerate + H+ + NADH  (cytoplasm)
   Genes: YALI0C06369g
   Note: Reaction included due to orthology and bidirectional BLAST with S. cerevisiae gene, added by getModelFromHomology

100. diphosphoglyceromutase (y000356), EC 5.4.2.11
   1,3-bisphospho-D-glycerate <-> 2,3-bisphospho-D-glyceric acid + H+  (cytoplasm)
   Genes: YALI0B02728g
   Note: Reaction included due to orthology and bidirectional BLAST with S. cerevisiae gene, added by getModelFromHomology

101. phosphoglycerate kinase (y000892), EC 2.7.2.3
   1,3-bisphospho-D-glycerate + ADP <-> 3-phosphoglycerate + ATP  (cytoplasm)
   Genes: YALI0D12400g
   Note: Reaction included due to bidirectional BLAST with S. cerevisiae gene, added by getModelFromHomology

102. phosphoglycerate dehydrogenase (y000891), EC 1.1.1.399, 1.1.1.95
   3-phosphoglycerate + NAD -> 3-phospho-hydroxypyruvate + H+ + NADH  (cytoplasm)
   Genes: YALI0F09966g
   Note: Reaction included due to orthology and bidirectional BLAST with S. cerevisiae gene, added by getModelFromHomology

103. phosphoglycerate mutase (y000893), EC 5.4.2.11
   3-phosphoglycerate <-> 2-phospho-D-glyceric acid  (cytoplasm)
   Genes: YALI0B02728g
   Note: Reaction included due to orthology and bidirectional BLAST with S. cerevisiae gene, added by getModelFromHomology

104. enolase (y000366), EC 4.2.1.11
   2-phospho-D-glyceric acid <-> H2O + phosphoenolpyruvate  (cytoplasm)
   Genes: YALI0F16819g
   Note: Reaction included due to orthology and bidirectional BLAST with S. cerevisiae gene, added by getModelFromHomology

105. pyruvate kinase (y000962), EC 2.7.1.40
   ADP + H+ + phosphoenolpyruvate -> ATP + pyruvate  (cytoplasm)
   Genes: YALI0F09185g
   Note: Reaction included due to orthology and bidirectional BLAST with S. cerevisiae gene, added by getModelFromHomology

106. transketolase 1 (y001049), EC 2.2.1.1
   D-xylulose 5-phosphate + ribose-5-phosphate <-> glyceraldehyde 3-phosphate + sedoheptulose 7-phosphate  (cytoplasm)
   Genes: YALI0E06479g
   Note: Reaction included due to orthology and bidirectional BLAST with S. cerevisiae gene, added by getModelFromHomology

107. triose-phosphate isomerase (y001054), EC 5.3.1.1
   dihydroxyacetone phosphate <-> glyceraldehyde 3-phosphate  (cytoplasm)
   Genes: YALI0F05214g
   Note: Reaction included due to orthology and bidirectional BLAST with S. cerevisiae gene, added by getModelFromHomology

108. phosphofructokinase (s7p) (y000887), EC 2.7.1.11
   ATP + sedoheptulose 7-phosphate -> ADP + H+ + sedoheptulose 1,7-bisphosphate  (cytoplasm)
   Genes: YALI0D16357g and YALI0D16357g
   Note: Reaction included due to bidirectional BLAST with S. cerevisiae gene, added by getModelFromHomology

109. sedoheptulose bisphosphatase (y002126), EC 3.1.3.37
   sedoheptulose 1,7-bisphosphate -> phosphate + sedoheptulose 7-phosphate  (cytoplasm)
   Genes: YALI0D09229g
   Note: Reaction included due to orthology and bidirectional BLAST with S. cerevisiae gene, added by getModelFromHomology

110. phosphoribosylpyrophosphate amidotransferase (y000915), EC 2.4.2.14
   H2O + L-glutamine + PRPP -> 5-phosphoribosylamine + diphosphate + L-glutamate  (cytoplasm)
   Genes: YALI0B15304g
   Note: Reaction included due to orthology and bidirectional BLAST with S. cerevisiae gene, added by getModelFromHomology

111. ribulose 5-phosphate 3-epimerase (y000984), EC 5.1.3.1
   D-ribulose 5-phosphate <-> D-xylulose 5-phosphate  (cytoplasm)
   Genes: YALI0C11880g
   Note: Reaction included due to orthology and bidirectional BLAST with S. cerevisiae gene, added by getModelFromHomology

112. S-adenosyl-methionine delta-24-sterol-c-methyltransferase (y000986), EC 2.1.1.41
   S-adenosyl-L-methionine + zymosterol -> fecosterol + H+ + S-adenosyl-L-homocysteine  (cytoplasm)
   Genes: YALI0F08701g
   Note: Reaction included due to orthology and bidirectional BLAST with S. cerevisiae gene, added by getModelFromHomology

113. C-8 sterol isomerase (y000243), EC 5.-.-.-
   fecosterol -> episterol  (cytoplasm)
   Genes: YALI0B17204g or YALI0E32065g
   Note: Reaction included due to orthology and bidirectional BLAST with S. cerevisiae gene, added by getModelFromHomology

114. C-5 sterol desaturase (y000242), EC 1.14.19.20
   episterol + H+ + NADPH + oxygen -> ergosta-5,7,24(28)-trien-3beta-ol + 2 H2O + NADP(+)  (cytoplasm)
   Genes: YALI0D20878g
   Note: Reaction included due to orthology and bidirectional BLAST with S. cerevisiae gene, added by getModelFromHomology

115. C-22 sterol desaturase (NADP) (y000233), EC 1.14.19.41
   ergosta-5,7,24(28)-trien-3beta-ol + H+ + NADPH + oxygen -> ergosta-5,7,22,24(28)-tetraen-3beta-ol + 2 H2O + NADP(+)  (cytoplasm)
   Genes: YALI0A18062g
   Note: Reaction included due to orthology and bidirectional BLAST with S. cerevisiae gene, added by getModelFromHomology

116. isopentenyl-diphosphate D-isomerase (y000667), EC 5.3.3.2
   isopentenyl diphosphate <-> prenyl diphosphate  (cytoplasm)
   Genes: YALI0F04015g
   Note: Reaction included due to orthology and bidirectional BLAST with S. cerevisiae gene, added by getModelFromHomology

117. mevalonate kinase (ctp) (y000736), EC 2.7.1.36
   (R)-mevalonate + CTP -> (R)-5-phosphomevalonic acid + CDP + H+  (cytoplasm)
   Genes: YALI0B16038g
   Note: Reaction included due to orthology with S. cerevisiae gene, added by getModelFromHomology

118. nucleoside diphosphate kinase (y000795), EC 2.7.4.6
   ATP + CDP -> ADP + CTP  (cytoplasm)
   Genes: YALI0F09229g
   Note: Reaction included due to orthology with S. cerevisiae gene, added by getModelFromHomology

119. mevalonate kinase (gtp) (y000737), EC 2.7.1.36
   (R)-mevalonate + GTP -> (R)-5-phosphomevalonic acid + GDP + H+  (cytoplasm)
   Genes: YALI0B16038g
   Note: Reaction included due to orthology with S. cerevisiae gene, added by getModelFromHomology

120. mevalonate kinase (UTP) (y000738), EC 2.7.1.36
   (R)-mevalonate + UTP -> (R)-5-phosphomevalonic acid + H+ + UDP  (cytoplasm)
   Genes: YALI0B16038g
   Note: Reaction included due to orthology with S. cerevisiae gene, added by getModelFromHomology

121. homoserine O-trans-acetylase (y000549), EC 2.3.1.31
   acetyl-CoA + L-homoserine -> coenzyme A + O-acetyl-L-homoserine  (cytoplasm)
   Genes: YALI0E00836g
   Note: Reaction included due to orthology and bidirectional BLAST with S. cerevisiae gene, added by getModelFromHomology

122. O-acetylhomoserine (thiol)-lyase (y000812), EC 2.5.1.47, 2.5.1.49
   methanethiol + O-acetyl-L-homoserine -> acetate + H+ + L-methionine  (cytoplasm)
   Genes: YALI0D25168g
   Note: Reaction included due to orthology and bidirectional BLAST with S. cerevisiae gene, added by getModelFromHomology

123. O-acetylhomoserine (thiol)-lyase (y000813), EC 2.5.1.47, 2.5.1.49
   hydrogen sulfide + O-acetyl-L-homoserine -> acetate + H+ + L-homocysteine  (cytoplasm)
   Genes: YALI0D25168g
   Note: Reaction included due to orthology and bidirectional BLAST with S. cerevisiae gene, added by getModelFromHomology

124. malate dehydrogenase, cytoplasmic (y000714), EC 1.1.1.37
   (S)-malate + NAD <-> H+ + NADH + oxaloacetate  (cytoplasm)
   Genes: YALI0E14190g
   Note: Reaction included due to bidirectional BLAST with S. cerevisiae gene, added by getModelFromHomology

125. phosphoenolpyruvate carboxykinase (y000884), EC 4.1.1.49
   ATP + oxaloacetate -> ADP + carbon dioxide + phosphoenolpyruvate  (cytoplasm)
   Genes: YALI0C16995g
   Note: Reaction included due to orthology and bidirectional BLAST with S. cerevisiae gene, added by getModelFromHomology

126. L-aminoadipate-semialdehyde dehydrogenase (NADPH) (y000678), EC 1.2.1.31, 1.2.1.95, 2.7.8.7
   ATP + H+ + L-2-aminoadipate + NADPH -> AMP + diphosphate + L-allysine + NADP(+)  (cytoplasm)
   Genes: YALI0E06457g and YALI0E09306g
   Note: Reaction included due to orthology with S. cerevisiae gene, added by getModelFromHomology

127. 2-oxo-4-methyl-3-carboxypentanoate decarboxylation (y000030), EC 2.6.1.42
   (2S)-2-isopropyl-3-oxosuccinate + H+ -> 4-methyl-2-oxopentanoate + carbon dioxide  (mitochondrion)
   Genes: YALI0D01265g
   Note: Reaction included due to orthology and bidirectional BLAST with S. cerevisiae gene, added by getModelFromHomology

128. leucine transaminase (y000700), EC 2.6.1.42
   2-oxoglutarate + L-leucine <-> 4-methyl-2-oxopentanoate + L-glutamate  (mitochondrion)
   Genes: YALI0D01265g
   Note: Reaction included due to orthology and bidirectional BLAST with S. cerevisiae gene, added by getModelFromHomology

129. acteylornithine transaminase (y000118), EC 2.6.1.11
   2-acetamido-5-oxopentanoate + L-glutamate -> 2-oxoglutarate + N(2)-acetyl-L-ornithine  (mitochondrion)
   Genes: YALI0D22847g
   Note: Reaction included due to orthology and bidirectional BLAST with S. cerevisiae gene, added by getModelFromHomology

130. isoleucine transaminase (y000664), EC 2.6.1.42
   2-oxoglutarate + L-isoleucine <-> (S)-3-methyl-2-oxopentanoate + L-glutamate  (mitochondrion)
   Genes: YALI0D01265g
   Note: Reaction included due to orthology and bidirectional BLAST with S. cerevisiae gene, added by getModelFromHomology

131. aspartate transaminase (y000217), EC 2.6.1.1
   L-glutamate + oxaloacetate -> 2-oxoglutarate + L-aspartate  (mitochondrion)
   Genes: YALI0B02178g or YALI0F29337g
   Note: Reaction included due to orthology with S. cerevisiae gene

132. L-erythro-4-hydroxyglutamate:2-oxoglutarate aminotransferase (y000682), EC 2.6.1.1
   2-oxoglutarate + erythro-4-hydroxy-L-glutamic acid -> L-glutamate + 4-hydroxy-2-oxoglutarate  (mitochondrion)
   Genes: YALI0B02178g or YALI0F29337g
   Note: Reaction included due to orthology with S. cerevisiae gene

133. N-acteylglutamate synthase (y000761), EC 2.3.1.1, 2.3.1.35
   acetyl-CoA + L-glutamate -> coenzyme A + H+ + N-acetyl-L-glutamate  (mitochondrion)
   Genes: YALI0E13057g
   Note: Reaction included due to bidirectional BLAST with S. cerevisiae gene, added by getModelFromHomology

134. acetylglutamate kinase (y000115), EC 1.2.1.38, 2.7.2.8
   ATP + N-acetyl-L-glutamate -> ADP + N-acetyl-L-gamma-glutamyl phosphate  (mitochondrion)
   Genes: YALI0B17666g
   Note: Reaction included due to orthology and bidirectional BLAST with S. cerevisiae gene, added by getModelFromHomology

135. N-acetyl-g-glutamyl-phosphate reductase (y000759), EC 1.2.1.38, 2.7.2.8
   H+ + N-acetyl-L-gamma-glutamyl phosphate + NADPH -> 2-acetamido-5-oxopentanoate + NADP(+) + phosphate  (mitochondrion)
   Genes: YALI0B17666g
   Note: Reaction included due to orthology and bidirectional BLAST with S. cerevisiae gene, added by getModelFromHomology

136. aldehyde dehydrogenase (acetylaldehyde, NADP) (y000175), EC 1.2.1.5
   acetaldehyde + H2O + NADP(+) -> acetate + 2 H+ + NADPH  (mitochondrion)
   Genes: YALI0C03025g or YALI0D07942g or YALI0E00264g or YALI0F04444g
   Note: Reaction included due to orthology with S. cerevisiae gene, added by getModelFromHomology

137. acetyl-CoA synthetase (y000113), EC 6.2.1.1
   acetate + ATP + coenzyme A -> acetyl-CoA + AMP + diphosphate  (mitochondrion)
   Genes: YALI0F05962g
   Note: Reaction included due to bidirectional BLAST with S. cerevisiae gene, added by getModelFromHomology

138. acetyl-CoA C-acetyltransferase (y000104), EC 2.3.1.9
   2 acetyl-CoA -> acetoacetyl-CoA + coenzyme A  (mitochondrion)
   Genes: YALI0B08536g or YALI0E11099g

139. hydroxymethylglutaryl CoA synthase (y000560), EC 2.3.3.10
   acetoacetyl-CoA + acetyl-CoA + H2O -> 3-hydroxy-3-methylglutaryl-CoA + coenzyme A + H+  (mitochondrion)
   Genes: YALI0F30481g
   Note: Reaction included due to orthology and bidirectional BLAST with S. cerevisiae gene, added by getModelFromHomology

140. citrate synthase (y000300), EC 2.3.3.1
   acetyl-CoA + H2O + oxaloacetate -> citrate + coenzyme A + H+  (mitochondrion)
   Genes: YALI0E00638g or YALI0E02684g
   Note: Reaction included due to orthology and bidirectional BLAST with S. cerevisiae gene, added by getModelFromHomology

141. citrate to cis-aconitate(3-) (y000302), EC 4.2.1.3
   citrate <-> cis-aconitate + H2O  (mitochondrion)
   Genes: YALI0D09361g or YALI0E14949g

142. cis-aconitate(3-) to isocitrate (y000280), EC 4.2.1.3
   cis-aconitate + H2O <-> isocitrate  (mitochondrion)
   Genes: YALI0D09361g or YALI0E14949g

143. isocitrate dehydrogenase (NAD+) (y000658), EC 1.1.1.41
   isocitrate + NAD -> 2-oxoglutarate + carbon dioxide + NADH  (mitochondrion)
   Genes: YALI0D06303g or (YALI0E05137g and YALI0D06303g) or YALI0E05137g

144. oxoglutarate dehydrogenase (lipoamide) (y000832), EC 1.2.4.2, 1.8.1.4, 2.3.1.61
   2-oxoglutarate + H+ + lipoamide -> carbon dioxide + S(8)-succinyldihydrolipoamide  (mitochondrion)
   Genes: YALI0E16929g and YALI0D20768g and YALI0E33517g
   Note: Reaction included due to bidirectional BLAST with S. cerevisiae gene, added by getModelFromHomology

145. oxoglutarate dehydrogenase (dihydrolipoamide S-succinyltransferase) (y000831), EC 1.2.4.2, 1.8.1.4, 2.3.1.61
   coenzyme A + S(8)-succinyldihydrolipoamide -> dihydrolipoamide + succinyl-CoA  (mitochondrion)
   Genes: YALI0E16929g and YALI0D20768g and YALI0E33517g
   Note: Reaction included due to bidirectional BLAST with S. cerevisiae gene, added by getModelFromHomology

146. glycine-cleavage complex (lipoamide) (y000505), EC 1.2.4.2, 1.4.4.2, 1.8.1.4, 2.1.2.10, 2.3.1.61
   dihydrolipoamide + NAD -> H+ + lipoamide + NADH  (mitochondrion)
   Genes: YALI0E00242g and YALI0F02849g and YALI0D20768g and YALI0A09856g
   Note: Reaction included due to orthology and bidirectional BLAST with S. cerevisiae gene, added by getModelFromHomology, manual curated grRules

147. glycine-cleavage complex (lipoamide) (y000504), EC 1.4.4.2, 1.8.1.4, 2.1.2.10
   H+ + L-glycine + lipoamide -> carbon dioxide + S(8)-aminomethyldihydrolipoamide  (mitochondrion)
   Genes: YALI0E00242g and YALI0F02849g and YALI0D20768g and YALI0A09856g
   Note: Reaction included due to orthology and bidirectional BLAST with S. cerevisiae gene, added by getModelFromHomology, manual curated grRules

148. glycine-cleavage system (lipoamide) (y000509), EC 1.4.4.2, 1.8.1.4, 2.1.2.10
   S(8)-aminomethyldihydrolipoamide + THF -> 5,10-methylenetetrahydrofolate + ammonium + dihydrolipoamide  (mitochondrion)
   Genes: YALI0E00242g and YALI0F02849g and YALI0D20768g and YALI0A09856g
   Note: Reaction included due to orthology and bidirectional BLAST with S. cerevisiae gene, added by getModelFromHomology, manual curated grRules

149. glycine hydroxymethyltransferase (y000503), EC 2.1.2.1
   L-serine + THF <-> 5,10-methylenetetrahydrofolate + H2O + L-glycine  (mitochondrion)
   Genes: YALI0D22484g or YALI0E16346g

150. glycine cleavage system (y000501), EC 1.4.4.2, 1.8.1.4, 2.1.2.10
   L-glycine + NAD + THF -> 5,10-methylenetetrahydrofolate + ammonium + carbon dioxide + NADH  (mitochondrion)
   Genes: YALI0E00242g and YALI0F02849g and YALI0D20768g and YALI0A09856g
   Note: Reaction included due to orthology and bidirectional BLAST with S. cerevisiae gene, added by getModelFromHomology, manual curated grRules

151. glycine-cleavage complex (lipoylprotein) (y000506), EC 1.4.4.2, 1.8.1.4, 2.1.2.10
   H+ + L-glycine + lipoylprotein -> carbon dioxide + S(8)-aminomethyldihydrolipoylprotein  (mitochondrion)
   Genes: YALI0E00242g and YALI0F02849g and YALI0D20768g and YALI0A09856g
   Note: Reaction included due to orthology and bidirectional BLAST with S. cerevisiae gene, added by getModelFromHomology, manual curated grRules

152. glycine-cleavage complex (lipoylprotein) (y000507), EC 1.4.4.2, 1.8.1.4, 2.1.2.10
   S(8)-aminomethyldihydrolipoylprotein + THF -> 5,10-methylenetetrahydrofolate + ammonium + dihydrolipoylprotein  (mitochondrion)
   Genes: YALI0E00242g and YALI0F02849g and YALI0D20768g and YALI0A09856g
   Note: Reaction included due to orthology and bidirectional BLAST with S. cerevisiae gene, added by getModelFromHomology, manual curated grRules

153. glycine-cleavage complex (lipoylprotein) (y000508), EC 1.4.4.2, 1.8.1.4, 2.1.2.10
   dihydrolipoylprotein + NAD -> H+ + lipoylprotein + NADH  (mitochondrion)
   Genes: YALI0E00242g and YALI0F02849g and YALI0D20768g and YALI0A09856g
   Note: Reaction included due to orthology and bidirectional BLAST with S. cerevisiae gene, added by getModelFromHomology, manual curated grRules

154. succinate-CoA ligase (ADP-forming) (y001022), EC 6.2.1.5
   ADP + phosphate + succinyl-CoA -> ATP + coenzyme A + succinate  (mitochondrion)
   Genes: YALI0D04741g and YALI0E24013g
   Note: Reaction included due to orthology and bidirectional BLAST with S. cerevisiae gene, added by getModelFromHomology

155. succinate dehydrogenase (ubiquinone-6) (y001021), EC 1.3.5.1
   succinate + ubiquinone-6 <-> fumarate + ubiquinol-6  (mitochondrion)
   Genes: YALI0A14784g and YALI0D11374g and YALI0E29667g and YALI0D23397g
   Note: Reaction included due to orthology and bidirectional BLAST with S. cerevisiae gene, added by getModelFromHomology, manual curated grRules

156. fumarase (y000451), EC 4.2.1.2
   fumarate + H2O <-> (S)-malate  (mitochondrion)
   Genes: YALI0C06776g
   Note: Reaction included due to orthology and bidirectional BLAST with S. cerevisiae gene, added by getModelFromHomology

157. malate dehydrogenase (y000713), EC 1.1.1.37
   (S)-malate + NAD <-> H+ + NADH + oxaloacetate  (mitochondrion)
   Genes: YALI0D16753g or YALI0E14190g

158. 2-methylcitrate synthase (y000028), EC 2.3.3.1
   H2O + oxaloacetate + propionyl-CoA -> 2-methylcitrate + coenzyme A + H+  (mitochondrion)
   Genes: YALI0E00638g or YALI0E02684g

159. valine transaminase, mitochondiral (y001088), EC 2.6.1.42
   2-oxoglutarate + L-valine <-> 3-methyl-2-oxobutanoate + L-glutamate  (mitochondrion)
   Genes: YALI0D01265g
   Note: Reaction included due to orthology and bidirectional BLAST with S. cerevisiae gene, added by getModelFromHomology

160. ornithine transacetylase (y000818), EC 2.3.1.1, 2.3.1.35
   L-glutamate + N(2)-acetyl-L-ornithine -> N-acetyl-L-glutamate + ornithine  (mitochondrion)
   Genes: YALI0E13057g
   Note: Reaction included due to bidirectional BLAST with S. cerevisiae gene, added by getModelFromHomology

161. homocitrate synthase (y001838), EC 2.3.3.14
   2-oxoglutarate + acetyl-CoA + H2O -> coenzyme A + H+ + homocitrate  (mitochondrion)
   Genes: YALI0F31075g
   Note: Reaction included due to orthology and bidirectional BLAST with S. cerevisiae gene, added by getModelFromHomology

162. 2-methylcitrate dehydratase (y000027), EC 4.2.1.36
   homocitrate <-> but-1-ene-1,2,4-tricarboxylic acid + H2O  (mitochondrion)
   Genes: YALI0E02728g
   Note: Reaction included due to orthology and bidirectional BLAST with S. cerevisiae gene, added by getModelFromHomology

163. homoacontinate hydratase (y000542), EC 4.2.1.36
   but-1-ene-1,2,4-tricarboxylic acid + H2O <-> homoisocitrate  (mitochondrion)
   Genes: YALI0E02728g
   Note: Reaction included due to orthology and bidirectional BLAST with S. cerevisiae gene, added by getModelFromHomology

164. homoisocitrate dehydrogenase (y000545), EC 1.1.1.87
   homoisocitrate + NAD -> 2-oxoadipic acid + carbon dioxide + H+ + NADH  (mitochondrion)
   Genes: YALI0D10593g
   Note: Reaction included due to orthology and bidirectional BLAST with S. cerevisiae gene, added by getModelFromHomology

165. isocitrate dehydrogenase (y002131), EC 1.1.1.42
   isocitrate + NADP(+) -> 2-oxoglutarate + carbon dioxide + NADPH  (mitochondrion)
   Genes: YALI0F04095g
   Note: Reaction included due to bidirectional BLAST with S. cerevisiae gene, added by getModelFromHomology

166. aldehyde dehydrogenase (indole-3-acetaldehyde, NADP) (y000178), EC 1.2.1.5
   H2O + indol-3-ylacetaldehyde + NADP(+) -> 2 H+ + indole-3-acetate + NADPH  (mitochondrion)
   Genes: YALI0C03025g or YALI0D07942g or YALI0E00264g or YALI0F04444g
   Note: Reaction included due to orthology with S. cerevisiae gene, added by getModelFromHomology

167. 3',5'-bisphosphate nucleotidase (y000032), EC 3.1.3.7
   adenosine 3',5'-bismonophosphate + H2O -> AMP + phosphate  (cytoplasm)
   Genes: YALI0F27665g
   Note: Reaction included due to orthology and bidirectional BLAST with S. cerevisiae gene, added by getModelFromHomology

168. acetolactate synthase (y000097), EC 2.2.1.6
   H+ + 2 pyruvate -> 2-acetyllactic acid + carbon dioxide  (mitochondrion)
   Genes: YALI0C00253g or (YALI0C09636g and YALI0C00253g)
   Note: Reaction included due to orthology and bidirectional BLAST with S. cerevisiae gene, added by getModelFromHomology, manual curated grRules

169. acetohydroxy acid isomeroreductase (y000096), EC 1.1.1.86
   2-acetyllactic acid + H+ + NADPH -> (R)-2,3-dihydroxy-3-methylbutanoate + NADP(+)  (mitochondrion)
   Genes: YALI0D03135g
   Note: Reaction included due to orthology and bidirectional BLAST with S. cerevisiae gene, added by getModelFromHomology

170. dihydroxy-acid dehydratase (2,3-dihydroxy-3-methylbutanoate) (y000352), EC 4.2.1.9
   (R)-2,3-dihydroxy-3-methylbutanoate -> 3-methyl-2-oxobutanoate + H2O  (mitochondrion)
   Genes: YALI0C23408g
   Note: Reaction included due to orthology and bidirectional BLAST with S. cerevisiae gene, added by getModelFromHomology

171. acetyl-CoA C-acyltransferase (palmitoyl-CoA) (y000100), EC 2.3.1.16
   3-oxooctadecanoyl-CoA + coenzyme A -> acetyl-CoA + palmitoyl-CoA  (peroxisome)
   Genes: YALI0E18568g
   Note: Reaction included due to orthology and bidirectional BLAST with S. cerevisiae gene, added by getModelFromHomology

172. citrate synthase, peroxisomal (y000301), EC 2.3.3.16
   acetyl-CoA + H2O + oxaloacetate -> coenzyme A + H+ + citrate  (peroxisome)
   Genes: YALI0E00638g or YALI0E02684g
   Note: Reaction included due to bidirectional BLAST with S. cerevisiae gene, added by getModelFromHomology

173. acetyl-CoA C-acyltransferase (tetracosanoyl-CoA) (y000101), EC 2.3.1.16
   3-oxohexacosanoyl-CoA + coenzyme A -> acetyl-CoA + tetracosanoyl-CoA  (peroxisome)
   Genes: YALI0E18568g
   Note: Reaction included due to orthology and bidirectional BLAST with S. cerevisiae gene, added by getModelFromHomology

174. acetyl-CoA C-acyltransferase (myristoyl-CoA) (y000102), EC 2.3.1.16
   3-oxopalmitoyl-CoA + coenzyme A -> acetyl-CoA + myristoyl-CoA  (peroxisome)
   Genes: YALI0E18568g
   Note: Reaction included due to orthology and bidirectional BLAST with S. cerevisiae gene, added by getModelFromHomology

175. acetyl-CoA C-acyltransferase (lauroyl-CoA) (y000105), EC 2.3.1.16
   3-oxotetradecanoyl-CoA + coenzyme A -> acetyl-CoA + lauroyl-CoA  (peroxisome)
   Genes: YALI0E18568g
   Note: Reaction included due to orthology and bidirectional BLAST with S. cerevisiae gene, added by getModelFromHomology

176. acetyl-CoA C-acyltransferase (octanoyl-CoA) (y000106), EC 2.3.1.16
   3-oxodecanoyl-CoA + coenzyme A -> acetyl-CoA + octanoyl-CoA  (peroxisome)
   Genes: YALI0E18568g
   Note: Reaction included due to orthology and bidirectional BLAST with S. cerevisiae gene, added by getModelFromHomology

177. acetyl-CoA C-acyltransferase (decanoyl-CoA) (y000107), EC 2.3.1.16
   3-oxolauroyl-CoA + coenzyme A -> acetyl-CoA + decanoyl-CoA  (peroxisome)
   Genes: YALI0E18568g
   Note: Reaction included due to orthology and bidirectional BLAST with S. cerevisiae gene, added by getModelFromHomology

178. acetyl-CoA synthetase nuclear (y000114), EC 6.2.1.1
   ATP + coenzyme A + acetate -> acetyl-CoA + AMP + diphosphate  (nucleus)
   Genes: YALI0F05962g
   Note: Reaction included due to bidirectional BLAST with S. cerevisiae gene, added by getModelFromHomology

179. homocitrate synthase (y000543), EC 2.3.3.14
   2-oxoglutarate + acetyl-CoA + H2O -> coenzyme A + H+ + homocitrate  (nucleus)
   Genes: YALI0F31075g
   Note: Reaction included due to orthology and bidirectional BLAST with S. cerevisiae gene, added by getModelFromHomology

180. adenosine monophosphate deaminase (y000143), EC 3.5.4.6
   AMP + H+ + H2O -> ammonium + IMP  (cytoplasm)
   Genes: YALI0E11495g
   Note: Reaction included due to orthology and bidirectional BLAST with S. cerevisiae gene, added by getModelFromHomology

181. adenylate kinase (y000148), EC 2.7.4.3
   AMP + ATP -> 2 ADP  (cytoplasm)
   Genes: YALI0B00704g
   Note: Reaction included due to bidirectional BLAST with S. cerevisiae gene, added by getModelFromHomology

182. adenylate kinase (y000149), EC 2.7.4.10
   AMP + ATP -> 2 ADP  (mitochondrion)
   Genes: YALI0F26521g
   Note: Reaction included due to orthology and bidirectional BLAST with S. cerevisiae gene, added by getModelFromHomology

183. adenylate kinase (GTP) (y000150), EC 2.7.4.10
   AMP + GTP <-> ADP + GDP  (mitochondrion)
   Genes: YALI0F26521g
   Note: Reaction included due to orthology and bidirectional BLAST with S. cerevisiae gene, added by getModelFromHomology

184. adenylosuccinate lyase (y000152), EC 4.3.2.2
   adenylo-succinate <-> AMP + fumarate  (cytoplasm)
   Genes: YALI0B17402g
   Note: Reaction included due to orthology and bidirectional BLAST with S. cerevisiae gene, added by getModelFromHomology

185. argininosuccinate lyase (y000207), EC 4.3.2.1
   (N(omega)-L-arginino)succinic acid <-> fumarate + L-arginine  (cytoplasm)
   Genes: YALI0D26367g
   Note: Reaction included due to orthology and bidirectional BLAST with S. cerevisiae gene, added by getModelFromHomology

186. fumarase, cytoplasmic (y000452), EC 4.2.1.2
   fumarate + H2O <-> (S)-malate  (cytoplasm)
   Genes: YALI0C06776g
   Note: Reaction included due to orthology and bidirectional BLAST with S. cerevisiae gene, added by getModelFromHomology

187. arginase (y000206), EC 3.5.3.1
   H2O + L-arginine -> ornithine + urea  (cytoplasm)
   Genes: YALI0E07535g
   Note: Reaction included due to orthology and bidirectional BLAST with S. cerevisiae gene, added by getModelFromHomology